One subsystem of Lahtvee2016 - Automatically generated model for S. cerevisiae - etoh40_3 (BioModels MODEL1511100005), a genome-scale metabolic model of Saccharomyces cerevisiae: 8 reactions.

1. nucleoside-diphosphatase (GDP)
   GDP + H2O → GMP + phosphate  (cytosol)

2. 5'-nucleotidase (IMP)
   IMP + H2O → inosine + phosphate  (cytosol)

3. 5'-nucleotidase (UMP)
   UMP + H2O → uridine + phosphate  (cytosol)

4. 5'-nucleotidase (CMP)
   CMP + H2O → cytidine + phosphate  (cytosol)

5. ribonucleoside-triphosphate reductase (ATP)
   ATP + reduced thioredoxin → dATP + H2O + oxidized thioredoxin  (cytosol)

6. ribonucleoside-triphosphate reductase (GTP)
   GTP + reduced thioredoxin ⇌ dGTP + H2O + oxidized thioredoxin  (cytosol)

7. ribonucleoside-triphosphate reductase (CTP)
   CTP + reduced thioredoxin ⇌ dCTP + H2O + oxidized thioredoxin  (cytosol)

8. ribonucleoside-triphosphate reductase (UTP)
   dUTP + H2O + oxidized thioredoxin → UTP + reduced thioredoxin  (cytosol)

Subsystem: Nucleotide Salvage Pathway